L-lysine biosynthesis III in an organism or community that the file does not name
Subsystem of GCA_000742135.1 (dienerlab/2026_strain_course), a genome-scale metabolic model of an organism or community that the file does not name. It holds 6 reactions and 9 genes.

reaction | equation | compartment | EC | gene rule | PMID
meso-2,6-diaminoheptanedioate carboxy-lyase (L-lysine-forming) | H+ + meso-2,6-Diaminopimelate -> CO2 + L-Lysine | cytosol | 4.1.1.20 | KN046818_1_3341 | -
ATP:L-aspartate 4-phosphotransferase | ATP + L-Aspartate <-> ADP + 4-Phospho-L-aspartate | cytosol | 2.7.2.4 | KN046818_1_330 or KN046818_1_459 or KN046818_1_4726 | -
L-Aspartate-4-semialdehyde:NADP+ oxidoreductase (phosphorylating) | Phosphate + NADP + L-Aspartate4-semialdehyde <-> H+ + NADPH + 4-Phospho-L-aspartate | cytosol | 1.2.1.11 | KN046818_1_2194 or KN046818_1_3891 or KN046818_1_4294 | -
L-Aspartate-4-semialdehyde hydro-lyase (adding pyruvate and cyclizing) | Pyruvate + L-Aspartate4-semialdehyde -> H2O + H+ + (2S,4S)-4-Hydroxy-2,3,4,5-tetrahydrodipicolinate | cytosol | 4.3.3.7 | KN046818_1_3795 | -
2,3,4,5-Tetrahydrodipicolinate:NAD+ oxidoreductase | H+ + NADH + (2S,4S)-4-Hydroxy-2,3,4,5-tetrahydrodipicolinate -> H2O + NAD + tetrahydrodipicolinate | cytosol | 1.17.1.8 | KN046818_1_496 | -
2,3,4,5-Tetrahydrodipicolinate:NADP+ oxidoreductase | H+ + NADPH + (2S,4S)-4-Hydroxy-2,3,4,5-tetrahydrodipicolinate -> H2O + NADP + tetrahydrodipicolinate | cytosol | 1.17.1.8 | KN046818_1_496 | -